AGORA2 Escherichia coli STEC DG131 3: Lipopolysaccharide biosynthesis
Organism: Escherichia coli STEC DG131 3
30 reactions and 20 genes.

1. 3-deoxy-D-manno-octulosonic-acid 8-phosphate synthease, reversible, EC 2.5.1.55
   D-Arabinose 5-phosphate + H2O + Phosphoenolpyruvate <-> 3-Deoxy-D-manno-octulosonate 8-phosphate + phosphate  (cytosol)
   Genes: BD81_RS10385
   MetaNetX MNXR3176

2. 3-deoxy-manno-octulosonate-8-phosphatase, EC 3.1.3.45
   H2O + 3-Deoxy-D-manno-octulosonate 8-phosphate -> 3-Deoxy-D-manno-2-octulosonate + phosphate  (cytosol)
   Genes: BD81_RS21730
   MetaNetX MNXR3175

3. 3-deoxy-manno-octulosonate cytidylyltransferase, EC 2.7.7.38
   CTP + 3-Deoxy-D-manno-2-octulosonate -> CMP-3-deoxy-D-manno-octulosonate + Diphosphate  (cytosol)
   Genes: BD81_RS08455
   MetaNetX MNXR69298

4. 3-deoxy-D-manno-octulosonic acid transferase, EC 2.4.99.13
   CMP-3-deoxy-D-manno-octulosonate + KDO-lipid IV(A) <-> CMP + H+ + KDO(2)-lipid IV(A)  (cytosol)
   MetaNetX MNXR3620

5. Endotoxin Synthesis (lauroyl transferase), EC 2.3.1.-
   Dodecanoyl-ACP (n-C12:0ACP) + KDO(2)-lipid IV(A) -> acyl carrier protein + KDO(2)-lipid IV(A) with laurate  (cytosol)
   Genes: BD81_RS09655 or BD81_RS14640 or BD81_RS17425
   MetaNetX MNXR37169

6. Endotoxin Synthesis (myristoyl transferase), EC 2.3.1.-
   KDO(2)-lipid IV(A) with laurate + Myristoyl-ACP (n-C14:0ACP) -> acyl carrier protein + KDO(2)-lipid (A)  (cytosol)
   MetaNetX MNXR26675

7. heptosyltransferase I (LPS core synthesis), EC 2.4.1.-
   ADP-L-glycero-D-manno-heptose + KDO(2)-lipid (A) -> ADP + H+ + heptosyl-kdo2-lipidA  (cytosol)
   Genes: BD81_RS23795
   MetaNetX MNXR2941

8. heptosyltransferase II (LPS core synthesis), EC 2.4.1.-
   ADP-L-glycero-D-manno-heptose + heptosyl-kdo2-lipidA -> ADP + H+ + heptosyl-heptosyl-kdo2-lipidA  (cytosol)
   Genes: BD81_RS23790
   MetaNetX MNXR2942

9. LPS heptose kinase I (LPS core synthesis), EC 2.7.1.166
   ATP + heptosyl-heptosyl-kdo2-lipidA -> ADP + H+ + phospho-heptosyl-heptosyl-kdo2-lipidA  (cytosol)
   Genes: BD81_RS23825
   MetaNetX MNXR69227

10. heptosyltransferase III (LPS core synthesis), EC 2.4.1.-
   ADP-L-glycero-D-manno-heptose + phospho-heptosyl-heptosyl-kdo2-lipidA -> ADP + H+ + heptosyl-phospho-heptosyl-heptosyl-kdo2-lipidA  (cytosol)
   MetaNetX MNXR83108

11. LPS heptose kinase II (LPS core synthesis), EC 2.7.1.167
   ATP + heptosyl-phospho-heptosyl-heptosyl-kdo2-lipidA -> ADP + H+ + phospho-heptosyl-phospho-heptosyl-heptosyl-kdo2-lipidA  (cytosol)
   MetaNetX MNXR69228

12. 3-deoxy-D-manno-octulosonic acid transferase III (LPS core biosynthesis), EC 2.4.99.12
   CMP-3-deoxy-D-manno-octulosonate + phospho-heptosyl-phospho-heptosyl-heptosyl-kdo2-lipidA -> CMP + H+ + kdo-phospho-heptosyl-phospho-heptosyl-heptosyl-kdo2-lipidA  (cytosol)
   MetaNetX MNXR69478

13. rhamnosyltransferase I (LPS core biosynthesis), EC 2.4.1.-
   dTDP-L-rhamnose + kdo-phospho-heptosyl-phospho-heptosyl-heptosyl-kdo2-lipidA -> dTDP + H+ + inner core oligosaccharide lipid A (E coli)  (cytosol)
   MetaNetX MNXR94267

14. glucosyltransferase I (LPS core synthesis), EC 2.4.1.-
   inner core oligosaccharide lipid A (E coli) + UDPglucose -> glucosyl-inner core oligosaccharide lipid A + H+ + UDP  (cytosol)
   Genes: BD81_RS23830
   MetaNetX MNXR94192

15. galactosyltransferase I (LPS core synthesis), EC 2.4.1.-
   glucosyl-inner core oligosaccharide lipid A + UDPglucose -> galactosyl-glucosyl-inner core oligosaccharide lipid A + H+ + UDP  (cytosol)
   MetaNetX MNXR69104

16. glucosyltransferase II (LPS core synthesis), EC 2.4.1.-
   galactosyl-glucosyl-inner core oligosaccharide lipid A + UDPglucose -> glucosyl-galactosyl-glucosyl-inner core oligosaccharide lipid A + H+ + UDP  (cytosol)
   Genes: BD81_RS23820
   MetaNetX MNXR69158

17. glucosyltransferase III (LPS core synthesis), EC 2.4.1.-
   glucosyl-galactosyl-glucosyl-inner core oligosaccharide lipid A + UDPglucose -> glucosyl-glucosyl-galactosyl-glucosyl-inner core oligosaccharide lipid A + H+ + UDP  (cytosol)
   MetaNetX MNXR69159

18. heptosyltransferase IV (LPS core synthesis), EC 2.4.1.56
   ADP-L-glycero-D-manno-heptose + glucosyl-glucosyl-galactosyl-glucosyl-inner core oligosaccharide lipid A -> ADP + core oligosaccharide lipid A + H+  (cytosol)
   Genes: BD81_RS23805
   MetaNetX MNXR83109

19. 3-deoxy-D-manno-octulosonic acid transferase, EC 2.4.99.12
   CMP-3-deoxy-D-manno-octulosonate + 2,3,23-Tetrakis(beta-hydroxymyristoyl)-D-glucosaminyl-1,6-beta-D-glucosamine 1,4-bisphosphate -> CMP + H+ + KDO-lipid IV(A)  (cytosol)
   MetaNetX MNXR3619

20. sedoheptulose 7-phosphate isomerase (reversible), EC 5.3.1.-
   Sedoheptulose 7-phosphate <-> D-Glycero-D-manno-heptose 7-phosphate  (cytosol)
   MetaNetX MNXR19002

21. D-glycero-D-manno-heptose 7-phosphate kinase, EC 2.7.1.167, 2.7.7.70
   ATP + D-Glycero-D-manno-heptose 7-phosphate -> ADP + D-Glycero-D-manno-heptose 1,7-bisphosphate + H+  (cytosol)
   MetaNetX MNXR58824

22. D-glycero-D-manno-heptose 1,7-bisphosphate phosphatase, EC 3.1.3.82, 3.1.3.83
   D-Glycero-D-manno-heptose 1,7-bisphosphate + H2O -> D-Glycero-D-manno-heptose 1-phosphate + phosphate  (cytosol)
   Genes: BD81_RS03605
   MetaNetX MNXR2786

23. D-glycero-D-manno-hepose 1-phosphate adenyltransferase, EC 2.7.1.167, 2.7.7.70
   ATP + D-Glycero-D-manno-heptose 1-phosphate + H+ -> ADP-D-glycero-D-manno-heptose + Diphosphate  (cytosol)
   MetaNetX MNXR74523

24. ADP-D-glycero-D-manno-heptose epimerase, EC 5.1.3.20
   ADP-D-glycero-D-manno-heptose -> ADP-L-glycero-D-manno-heptose  (cytosol)
   Genes: BD81_RS23785
   MetaNetX MNXR74422

25. dTDP-4-dehydrorhamnose reductase, reversible, EC 1.1.1.133
   dTDP-4-dehydro-6-deoxy-L-mannose(2-) + H+ + NADPH <-> dTDP-L-rhamnose + NADP+  (cytosol)
   MetaNetX MNXR69950

26. UDP-3-O-acetylglucosamine deacetylase, EC 3.5.1.108
   H2O + UDP-3-O-(3-hydroxytetradecanoyl)-N-acetylglucosamine -> Acetate + UDP-3-O-(3-hydroxytetradecanoyl)-D-glucosamine  (cytosol)
   Genes: BD81_RS03075
   MetaNetX MNXR56025

27. UDP-3-O-(3-hydroxymyristoyl)glucosamine acyltransferase, EC 2.3.1.191
   (R)-3-Hydroxytetradecanoyl-[acyl-carrier protein] + UDP-3-O-(3-hydroxytetradecanoyl)-D-glucosamine -> acyl carrier protein + H+ + UDP-2,3-bis(3-hydroxytetradecanoyl)glucosamine  (cytosol)
   Genes: BD81_RS03495 or BD81_RS14605
   MetaNetX MNXR38093

28. Lipid A disaccaride synthase, EC 2.4.1.182
   2,3-Bis(3-hydroxytetradecanoyl)-beta-D-glucosaminyl 1-phosphate + UDP-2,3-bis(3-hydroxytetradecanoyl)glucosamine -> H+ + Lipid A Disaccharide + UDP  (cytosol)
   Genes: BD81_RS03510
   MetaNetX MNXR55674

29. Tetraacyldisaccharide 4kinase, EC 2.7.1.130
   ATP + Lipid A Disaccharide -> ADP + H+ + 2,3,23-Tetrakis(beta-hydroxymyristoyl)-D-glucosaminyl-1,6-beta-D-glucosamine 1,4-bisphosphate  (cytosol)
   Genes: BD81_RS08440
   MetaNetX MNXR5010

30. UDP-sugar hydrolase, EC 3.6.1.45
   H2O + UDP-2,3-bis(3-hydroxytetradecanoyl)glucosamine -> 2 H+ + 2,3-Bis(3-hydroxytetradecanoyl)-beta-D-glucosaminyl 1-phosphate + UMP  (cytosol)
   Genes: BD81_RS05690
   MetaNetX MNXR5314